Reactions with no subsystem in Komagataella phaffii GS115 (part 111 of 115)
Subsystem of modelPP_Insulin (edkerk/pcSecYeastSpecies), a genome-scale metabolic model of Komagataella phaffii GS115. It holds 18082 reactions and 849 genes.

17911. r_PAS_chr2-1_0030_peptide_translation
   1998 H2O + 999 ATP + 999 GTP + 12 L-Tyrosyl-tRNA(Tyr) + 29 L-Alanyl-tRNA(Ala) + 18 L-Arginyl-tRNA(Arg) + 20 L-Asparaginyl-tRNA(Asn) + 5 L-Cysteinyl-tRNA(Cys) + 23 L-Glutaminyl-tRNA(Gln) + 30 Glycyl-tRNA(Gly) + 12 L-Histidyl-tRNA(His) + 31 L-Isoleucyl-tRNA(Ile) + 45 L-Leucyl-tRNA(Leu) + 70 L-Lysine-tRNA (Lys) + 9 L-Methionyl-tRNA (Met) + 15 L-Phenylalanyl-tRNA(Phe) + 16 L-Prolyl-tRNA(Pro) + 27 L-Seryl-tRNA(Ser) + 29 L-Threonyl-tRNA(Thr) + 2 L-Tryptophanyl-tRNA(Trp) + 34 L-Valyl-tRNA(Val) + 32 L-Aspartyl-tRNA(Asp) + 40 L-Glutamyl-tRNA(Glu) → 1998 H+ + 1998 Phosphate + 999 ADP + 999 GDP + 12 tRNA(Tyr) + 29 tRNA(Ala) + 18 tRNA(Arg) + 20 tRNA(Asn) + 5 tRNA(Cys) + 23 tRNA(Gln) + 30 tRNA(Gly) + 12 tRNA(His) + 31 tRNA(Ile) + 45 tRNA(Leu) + 70 tRNA(Lys) + 9 tRNA(Met) + 15 tRNA(Phe) + 16 tRNA(Pro) + 27 tRNA(Ser) + 29 tRNA(Thr) + 2 tRNA(Trp) + 34 tRNA(Val) + 32 tRNA(Asp) + 40 tRNA (Glu) + PAS_chr2-1_0030_peptide  (cytoplasm)

17912. r_PAS_chr2-1_0086_peptide_translation
   638 H2O + 319 ATP + 319 GTP + L-Tyrosyl-tRNA(Tyr) + 19 L-Alanyl-tRNA(Ala) + 15 L-Arginyl-tRNA(Arg) + 3 L-Asparaginyl-tRNA(Asn) + 8 L-Glutaminyl-tRNA(Gln) + 9 Glycyl-tRNA(Gly) + 4 L-Histidyl-tRNA(His) + 12 L-Isoleucyl-tRNA(Ile) + 6 L-Leucyl-tRNA(Leu) + 28 L-Lysine-tRNA (Lys) + 2 L-Methionyl-tRNA (Met) + 8 L-Phenylalanyl-tRNA(Phe) + 3 L-Prolyl-tRNA(Pro) + 14 L-Seryl-tRNA(Ser) + 7 L-Threonyl-tRNA(Thr) + L-Tryptophanyl-tRNA(Trp) + 5 L-Valyl-tRNA(Val) + 3 L-Aspartyl-tRNA(Asp) + 11 L-Glutamyl-tRNA(Glu) → 638 H+ + 638 Phosphate + 319 ADP + 319 GDP + tRNA(Tyr) + 19 tRNA(Ala) + 15 tRNA(Arg) + 3 tRNA(Asn) + 8 tRNA(Gln) + 9 tRNA(Gly) + 4 tRNA(His) + 12 tRNA(Ile) + 6 tRNA(Leu) + 28 tRNA(Lys) + 2 tRNA(Met) + 8 tRNA(Phe) + 3 tRNA(Pro) + 14 tRNA(Ser) + 7 tRNA(Thr) + tRNA(Trp) + 5 tRNA(Val) + 3 tRNA(Asp) + 11 tRNA (Glu) + PAS_chr2-1_0086_peptide  (cytoplasm)

17913. r_PAS_chr2-1_0087_peptide_translation
   434 H2O + 217 ATP + 217 GTP + 5 L-Tyrosyl-tRNA(Tyr) + 8 L-Alanyl-tRNA(Ala) + 3 L-Arginyl-tRNA(Arg) + 7 L-Asparaginyl-tRNA(Asn) + L-Cysteinyl-tRNA(Cys) + 3 L-Glutaminyl-tRNA(Gln) + 10 Glycyl-tRNA(Gly) + 8 L-Isoleucyl-tRNA(Ile) + 13 L-Leucyl-tRNA(Leu) + 12 L-Lysine-tRNA (Lys) + 3 L-Methionyl-tRNA (Met) + 3 L-Phenylalanyl-tRNA(Phe) + 2 L-Prolyl-tRNA(Pro) + 9 L-Seryl-tRNA(Ser) + 8 L-Threonyl-tRNA(Thr) + 6 L-Valyl-tRNA(Val) + 4 L-Aspartyl-tRNA(Asp) + 3 L-Glutamyl-tRNA(Glu) → 434 H+ + 434 Phosphate + 217 ADP + 217 GDP + 5 tRNA(Tyr) + 8 tRNA(Ala) + 3 tRNA(Arg) + 7 tRNA(Asn) + tRNA(Cys) + 3 tRNA(Gln) + 10 tRNA(Gly) + 8 tRNA(Ile) + 13 tRNA(Leu) + 12 tRNA(Lys) + 3 tRNA(Met) + 3 tRNA(Phe) + 2 tRNA(Pro) + 9 tRNA(Ser) + 8 tRNA(Thr) + 6 tRNA(Val) + 4 tRNA(Asp) + 3 tRNA (Glu) + PAS_chr2-1_0087_peptide  (cytoplasm)

17914. r_PAS_chr2-1_0105_peptide_translation
   2186 H2O + 1093 ATP + 1093 GTP + 17 L-Tyrosyl-tRNA(Tyr) + 37 L-Alanyl-tRNA(Ala) + 23 L-Arginyl-tRNA(Arg) + 25 L-Asparaginyl-tRNA(Asn) + 9 L-Cysteinyl-tRNA(Cys) + 19 L-Glutaminyl-tRNA(Gln) + 34 Glycyl-tRNA(Gly) + 8 L-Histidyl-tRNA(His) + 41 L-Isoleucyl-tRNA(Ile) + 60 L-Leucyl-tRNA(Leu) + 33 L-Lysine-tRNA (Lys) + 6 L-Methionyl-tRNA (Met) + 12 L-Phenylalanyl-tRNA(Phe) + 32 L-Prolyl-tRNA(Pro) + 45 L-Seryl-tRNA(Ser) + 42 L-Threonyl-tRNA(Thr) + L-Tryptophanyl-tRNA(Trp) + 43 L-Valyl-tRNA(Val) + 24 L-Aspartyl-tRNA(Asp) + 35 L-Glutamyl-tRNA(Glu) → 2186 H+ + 2186 Phosphate + 1093 ADP + 1093 GDP + 17 tRNA(Tyr) + 37 tRNA(Ala) + 23 tRNA(Arg) + 25 tRNA(Asn) + 9 tRNA(Cys) + 19 tRNA(Gln) + 34 tRNA(Gly) + 8 tRNA(His) + 41 tRNA(Ile) + 60 tRNA(Leu) + 33 tRNA(Lys) + 6 tRNA(Met) + 12 tRNA(Phe) + 32 tRNA(Pro) + 45 tRNA(Ser) + 42 tRNA(Thr) + tRNA(Trp) + 43 tRNA(Val) + 24 tRNA(Asp) + 35 tRNA (Glu) + PAS_chr2-1_0105_peptide  (cytoplasm)

17915. r_PAS_chr2-1_0122_peptide_translation
   1066 H2O + 533 ATP + 533 GTP + 7 L-Tyrosyl-tRNA(Tyr) + 27 L-Alanyl-tRNA(Ala) + 8 L-Arginyl-tRNA(Arg) + 10 L-Asparaginyl-tRNA(Asn) + 4 L-Cysteinyl-tRNA(Cys) + 7 L-Glutaminyl-tRNA(Gln) + 26 Glycyl-tRNA(Gly) + 8 L-Histidyl-tRNA(His) + 13 L-Isoleucyl-tRNA(Ile) + 23 L-Leucyl-tRNA(Leu) + 17 L-Lysine-tRNA (Lys) + 9 L-Methionyl-tRNA (Met) + 8 L-Phenylalanyl-tRNA(Phe) + 7 L-Prolyl-tRNA(Pro) + 18 L-Seryl-tRNA(Ser) + 21 L-Threonyl-tRNA(Thr) + 3 L-Tryptophanyl-tRNA(Trp) + 21 L-Valyl-tRNA(Val) + 11 L-Aspartyl-tRNA(Asp) + 18 L-Glutamyl-tRNA(Glu) → 1066 H+ + 1066 Phosphate + 533 ADP + 533 GDP + 7 tRNA(Tyr) + 27 tRNA(Ala) + 8 tRNA(Arg) + 10 tRNA(Asn) + 4 tRNA(Cys) + 7 tRNA(Gln) + 26 tRNA(Gly) + 8 tRNA(His) + 13 tRNA(Ile) + 23 tRNA(Leu) + 17 tRNA(Lys) + 9 tRNA(Met) + 8 tRNA(Phe) + 7 tRNA(Pro) + 18 tRNA(Ser) + 21 tRNA(Thr) + 3 tRNA(Trp) + 21 tRNA(Val) + 11 tRNA(Asp) + 18 tRNA (Glu) + PAS_chr2-1_0122_peptide  (cytoplasm)

17916. r_PAS_chr2-1_0164_peptide_translation
   3962 H2O + 1981 ATP + 1981 GTP + 35 L-Tyrosyl-tRNA(Tyr) + 33 L-Alanyl-tRNA(Ala) + 52 L-Arginyl-tRNA(Arg) + 59 L-Asparaginyl-tRNA(Asn) + 8 L-Cysteinyl-tRNA(Cys) + 41 L-Glutaminyl-tRNA(Gln) + 44 Glycyl-tRNA(Gly) + 16 L-Histidyl-tRNA(His) + 57 L-Isoleucyl-tRNA(Ile) + 149 L-Leucyl-tRNA(Leu) + 59 L-Lysine-tRNA (Lys) + 19 L-Methionyl-tRNA (Met) + 67 L-Phenylalanyl-tRNA(Phe) + 33 L-Prolyl-tRNA(Pro) + 86 L-Seryl-tRNA(Ser) + 48 L-Threonyl-tRNA(Thr) + 10 L-Tryptophanyl-tRNA(Trp) + 54 L-Valyl-tRNA(Val) + 58 L-Aspartyl-tRNA(Asp) + 62 L-Glutamyl-tRNA(Glu) → 3962 H+ + 3962 Phosphate + 1981 ADP + 1981 GDP + 35 tRNA(Tyr) + 33 tRNA(Ala) + 52 tRNA(Arg) + 59 tRNA(Asn) + 8 tRNA(Cys) + 41 tRNA(Gln) + 44 tRNA(Gly) + 16 tRNA(His) + 57 tRNA(Ile) + 149 tRNA(Leu) + 59 tRNA(Lys) + 19 tRNA(Met) + 67 tRNA(Phe) + 33 tRNA(Pro) + 86 tRNA(Ser) + 48 tRNA(Thr) + 10 tRNA(Trp) + 54 tRNA(Val) + 58 tRNA(Asp) + 62 tRNA (Glu) + PAS_chr2-1_0164_peptide  (cytoplasm)

17917. r_PAS_chr2-1_0188_peptide_translation
   1006 H2O + 503 ATP + 503 GTP + 9 L-Tyrosyl-tRNA(Tyr) + 19 L-Alanyl-tRNA(Ala) + 10 L-Arginyl-tRNA(Arg) + 15 L-Asparaginyl-tRNA(Asn) + 9 L-Glutaminyl-tRNA(Gln) + 22 Glycyl-tRNA(Gly) + 4 L-Histidyl-tRNA(His) + 14 L-Isoleucyl-tRNA(Ile) + 25 L-Leucyl-tRNA(Leu) + 16 L-Lysine-tRNA (Lys) + 6 L-Methionyl-tRNA (Met) + 8 L-Phenylalanyl-tRNA(Phe) + 10 L-Prolyl-tRNA(Pro) + 21 L-Seryl-tRNA(Ser) + 15 L-Threonyl-tRNA(Thr) + 2 L-Tryptophanyl-tRNA(Trp) + 16 L-Valyl-tRNA(Val) + 12 L-Aspartyl-tRNA(Asp) + 18 L-Glutamyl-tRNA(Glu) → 1006 H+ + 1006 Phosphate + 503 ADP + 503 GDP + 9 tRNA(Tyr) + 19 tRNA(Ala) + 10 tRNA(Arg) + 15 tRNA(Asn) + 9 tRNA(Gln) + 22 tRNA(Gly) + 4 tRNA(His) + 14 tRNA(Ile) + 25 tRNA(Leu) + 16 tRNA(Lys) + 6 tRNA(Met) + 8 tRNA(Phe) + 10 tRNA(Pro) + 21 tRNA(Ser) + 15 tRNA(Thr) + 2 tRNA(Trp) + 16 tRNA(Val) + 12 tRNA(Asp) + 18 tRNA (Glu) + PAS_chr2-1_0188_peptide  (cytoplasm)

17918. r_PAS_chr2-1_0222_peptide_translation
   3058 H2O + 1529 ATP + 1529 GTP + 18 L-Tyrosyl-tRNA(Tyr) + 35 L-Alanyl-tRNA(Ala) + 30 L-Arginyl-tRNA(Arg) + 42 L-Asparaginyl-tRNA(Asn) + 2 L-Cysteinyl-tRNA(Cys) + 23 L-Glutaminyl-tRNA(Gln) + 41 Glycyl-tRNA(Gly) + 17 L-Histidyl-tRNA(His) + 43 L-Isoleucyl-tRNA(Ile) + 80 L-Leucyl-tRNA(Leu) + 52 L-Lysine-tRNA (Lys) + 16 L-Methionyl-tRNA (Met) + 37 L-Phenylalanyl-tRNA(Phe) + 24 L-Prolyl-tRNA(Pro) + 73 L-Seryl-tRNA(Ser) + 49 L-Threonyl-tRNA(Thr) + 12 L-Tryptophanyl-tRNA(Trp) + 80 L-Valyl-tRNA(Val) + 52 L-Aspartyl-tRNA(Asp) + 38 L-Glutamyl-tRNA(Glu) → 3058 H+ + 3058 Phosphate + 1529 ADP + 1529 GDP + 18 tRNA(Tyr) + 35 tRNA(Ala) + 30 tRNA(Arg) + 42 tRNA(Asn) + 2 tRNA(Cys) + 23 tRNA(Gln) + 41 tRNA(Gly) + 17 tRNA(His) + 43 tRNA(Ile) + 80 tRNA(Leu) + 52 tRNA(Lys) + 16 tRNA(Met) + 37 tRNA(Phe) + 24 tRNA(Pro) + 73 tRNA(Ser) + 49 tRNA(Thr) + 12 tRNA(Trp) + 80 tRNA(Val) + 52 tRNA(Asp) + 38 tRNA (Glu) + PAS_chr2-1_0222_peptide  (cytoplasm)

17919. r_PAS_chr2-1_0234_peptide_translation
   906 H2O + 453 ATP + 453 GTP + 6 L-Tyrosyl-tRNA(Tyr) + 9 L-Alanyl-tRNA(Ala) + 19 L-Arginyl-tRNA(Arg) + 8 L-Asparaginyl-tRNA(Asn) + 8 L-Glutaminyl-tRNA(Gln) + 15 Glycyl-tRNA(Gly) + 6 L-Histidyl-tRNA(His) + 9 L-Isoleucyl-tRNA(Ile) + 18 L-Leucyl-tRNA(Leu) + 28 L-Lysine-tRNA (Lys) + 7 L-Methionyl-tRNA (Met) + 3 L-Phenylalanyl-tRNA(Phe) + 11 L-Prolyl-tRNA(Pro) + 14 L-Seryl-tRNA(Ser) + 8 L-Threonyl-tRNA(Thr) + 3 L-Tryptophanyl-tRNA(Trp) + 16 L-Valyl-tRNA(Val) + 15 L-Aspartyl-tRNA(Asp) + 23 L-Glutamyl-tRNA(Glu) → 906 H+ + 906 Phosphate + 453 ADP + 453 GDP + 6 tRNA(Tyr) + 9 tRNA(Ala) + 19 tRNA(Arg) + 8 tRNA(Asn) + 8 tRNA(Gln) + 15 tRNA(Gly) + 6 tRNA(His) + 9 tRNA(Ile) + 18 tRNA(Leu) + 28 tRNA(Lys) + 7 tRNA(Met) + 3 tRNA(Phe) + 11 tRNA(Pro) + 14 tRNA(Ser) + 8 tRNA(Thr) + 3 tRNA(Trp) + 16 tRNA(Val) + 15 tRNA(Asp) + 23 tRNA (Glu) + PAS_chr2-1_0234_peptide  (cytoplasm)

17920. r_PAS_chr2-1_0245_peptide_translation
   1646 H2O + 823 ATP + 823 GTP + 3 L-Tyrosyl-tRNA(Tyr) + 25 L-Alanyl-tRNA(Ala) + 28 L-Arginyl-tRNA(Arg) + 20 L-Asparaginyl-tRNA(Asn) + 22 L-Glutaminyl-tRNA(Gln) + 17 Glycyl-tRNA(Gly) + 6 L-Histidyl-tRNA(His) + 19 L-Isoleucyl-tRNA(Ile) + 27 L-Leucyl-tRNA(Leu) + 80 L-Lysine-tRNA (Lys) + 8 L-Methionyl-tRNA (Met) + 9 L-Phenylalanyl-tRNA(Phe) + 11 L-Prolyl-tRNA(Pro) + 27 L-Seryl-tRNA(Ser) + 13 L-Threonyl-tRNA(Thr) + 2 L-Tryptophanyl-tRNA(Trp) + 12 L-Valyl-tRNA(Val) + 32 L-Aspartyl-tRNA(Asp) + 50 L-Glutamyl-tRNA(Glu) → 1646 H+ + 1646 Phosphate + 823 ADP + 823 GDP + 3 tRNA(Tyr) + 25 tRNA(Ala) + 28 tRNA(Arg) + 20 tRNA(Asn) + 22 tRNA(Gln) + 17 tRNA(Gly) + 6 tRNA(His) + 19 tRNA(Ile) + 27 tRNA(Leu) + 80 tRNA(Lys) + 8 tRNA(Met) + 9 tRNA(Phe) + 11 tRNA(Pro) + 27 tRNA(Ser) + 13 tRNA(Thr) + 2 tRNA(Trp) + 12 tRNA(Val) + 32 tRNA(Asp) + 50 tRNA (Glu) + PAS_chr2-1_0245_peptide  (cytoplasm)

17921. r_PAS_chr2-1_0267_peptide_translation
   3514 H2O + 1757 ATP + 1757 GTP + 27 L-Tyrosyl-tRNA(Tyr) + 56 L-Alanyl-tRNA(Ala) + 50 L-Arginyl-tRNA(Arg) + 39 L-Asparaginyl-tRNA(Asn) + 9 L-Cysteinyl-tRNA(Cys) + 29 L-Glutaminyl-tRNA(Gln) + 56 Glycyl-tRNA(Gly) + 20 L-Histidyl-tRNA(His) + 54 L-Isoleucyl-tRNA(Ile) + 79 L-Leucyl-tRNA(Leu) + 43 L-Lysine-tRNA (Lys) + 12 L-Methionyl-tRNA (Met) + 56 L-Phenylalanyl-tRNA(Phe) + 25 L-Prolyl-tRNA(Pro) + 80 L-Seryl-tRNA(Ser) + 44 L-Threonyl-tRNA(Thr) + 13 L-Tryptophanyl-tRNA(Trp) + 68 L-Valyl-tRNA(Val) + 62 L-Aspartyl-tRNA(Asp) + 56 L-Glutamyl-tRNA(Glu) → 3514 H+ + 3514 Phosphate + 1757 ADP + 1757 GDP + 27 tRNA(Tyr) + 56 tRNA(Ala) + 50 tRNA(Arg) + 39 tRNA(Asn) + 9 tRNA(Cys) + 29 tRNA(Gln) + 56 tRNA(Gly) + 20 tRNA(His) + 54 tRNA(Ile) + 79 tRNA(Leu) + 43 tRNA(Lys) + 12 tRNA(Met) + 56 tRNA(Phe) + 25 tRNA(Pro) + 80 tRNA(Ser) + 44 tRNA(Thr) + 13 tRNA(Trp) + 68 tRNA(Val) + 62 tRNA(Asp) + 56 tRNA (Glu) + PAS_chr2-1_0267_peptide  (cytoplasm)

17922. r_PAS_chr2-1_0291_peptide_translation
   1114 H2O + 557 ATP + 557 GTP + 9 L-Tyrosyl-tRNA(Tyr) + 28 L-Alanyl-tRNA(Ala) + 14 L-Arginyl-tRNA(Arg) + 13 L-Asparaginyl-tRNA(Asn) + 15 L-Glutaminyl-tRNA(Gln) + 21 Glycyl-tRNA(Gly) + 5 L-Histidyl-tRNA(His) + 10 L-Isoleucyl-tRNA(Ile) + 30 L-Leucyl-tRNA(Leu) + 12 L-Lysine-tRNA (Lys) + 5 L-Methionyl-tRNA (Met) + 7 L-Phenylalanyl-tRNA(Phe) + 9 L-Prolyl-tRNA(Pro) + 18 L-Seryl-tRNA(Ser) + 18 L-Threonyl-tRNA(Thr) + L-Tryptophanyl-tRNA(Trp) + 20 L-Valyl-tRNA(Val) + 25 L-Aspartyl-tRNA(Asp) + 18 L-Glutamyl-tRNA(Glu) → 1114 H+ + 1114 Phosphate + 557 ADP + 557 GDP + 9 tRNA(Tyr) + 28 tRNA(Ala) + 14 tRNA(Arg) + 13 tRNA(Asn) + 15 tRNA(Gln) + 21 tRNA(Gly) + 5 tRNA(His) + 10 tRNA(Ile) + 30 tRNA(Leu) + 12 tRNA(Lys) + 5 tRNA(Met) + 7 tRNA(Phe) + 9 tRNA(Pro) + 18 tRNA(Ser) + 18 tRNA(Thr) + tRNA(Trp) + 20 tRNA(Val) + 25 tRNA(Asp) + 18 tRNA (Glu) + PAS_chr2-1_0291_peptide  (cytoplasm)

17923. r_PAS_chr2-1_0362_peptide_translation
   482 H2O + 241 ATP + 241 GTP + 4 L-Tyrosyl-tRNA(Tyr) + 14 L-Alanyl-tRNA(Ala) + 19 L-Arginyl-tRNA(Arg) + 7 L-Asparaginyl-tRNA(Asn) + 5 L-Cysteinyl-tRNA(Cys) + 2 L-Glutaminyl-tRNA(Gln) + 3 Glycyl-tRNA(Gly) + 3 L-Histidyl-tRNA(His) + 5 L-Isoleucyl-tRNA(Ile) + 6 L-Leucyl-tRNA(Leu) + 12 L-Lysine-tRNA (Lys) + 3 L-Methionyl-tRNA (Met) + 2 L-Phenylalanyl-tRNA(Phe) + 6 L-Prolyl-tRNA(Pro) + 7 L-Seryl-tRNA(Ser) + 2 L-Threonyl-tRNA(Thr) + 11 L-Valyl-tRNA(Val) + 4 L-Aspartyl-tRNA(Asp) + 5 L-Glutamyl-tRNA(Glu) → 482 H+ + 482 Phosphate + 241 ADP + 241 GDP + 4 tRNA(Tyr) + 14 tRNA(Ala) + 19 tRNA(Arg) + 7 tRNA(Asn) + 5 tRNA(Cys) + 2 tRNA(Gln) + 3 tRNA(Gly) + 3 tRNA(His) + 5 tRNA(Ile) + 6 tRNA(Leu) + 12 tRNA(Lys) + 3 tRNA(Met) + 2 tRNA(Phe) + 6 tRNA(Pro) + 7 tRNA(Ser) + 2 tRNA(Thr) + 11 tRNA(Val) + 4 tRNA(Asp) + 5 tRNA (Glu) + PAS_chr2-1_0362_peptide  (cytoplasm)

17924. r_PAS_chr2-1_0378_peptide_translation
   1742 H2O + 871 ATP + 871 GTP + 10 L-Tyrosyl-tRNA(Tyr) + 40 L-Alanyl-tRNA(Ala) + 29 L-Arginyl-tRNA(Arg) + 15 L-Asparaginyl-tRNA(Asn) + 3 L-Cysteinyl-tRNA(Cys) + 11 L-Glutaminyl-tRNA(Gln) + 26 Glycyl-tRNA(Gly) + 7 L-Histidyl-tRNA(His) + 27 L-Isoleucyl-tRNA(Ile) + 46 L-Leucyl-tRNA(Leu) + 34 L-Lysine-tRNA (Lys) + 10 L-Methionyl-tRNA (Met) + 15 L-Phenylalanyl-tRNA(Phe) + 19 L-Prolyl-tRNA(Pro) + 25 L-Seryl-tRNA(Ser) + 26 L-Threonyl-tRNA(Thr) + 2 L-Tryptophanyl-tRNA(Trp) + 34 L-Valyl-tRNA(Val) + 20 L-Aspartyl-tRNA(Asp) + 36 L-Glutamyl-tRNA(Glu) → 1742 H+ + 1742 Phosphate + 871 ADP + 871 GDP + 10 tRNA(Tyr) + 40 tRNA(Ala) + 29 tRNA(Arg) + 15 tRNA(Asn) + 3 tRNA(Cys) + 11 tRNA(Gln) + 26 tRNA(Gly) + 7 tRNA(His) + 27 tRNA(Ile) + 46 tRNA(Leu) + 34 tRNA(Lys) + 10 tRNA(Met) + 15 tRNA(Phe) + 19 tRNA(Pro) + 25 tRNA(Ser) + 26 tRNA(Thr) + 2 tRNA(Trp) + 34 tRNA(Val) + 20 tRNA(Asp) + 36 tRNA (Glu) + PAS_chr2-1_0378_peptide  (cytoplasm)

17925. r_PAS_chr2-1_0380_peptide_translation
   2030 H2O + 1015 ATP + 1015 GTP + 13 L-Tyrosyl-tRNA(Tyr) + 37 L-Alanyl-tRNA(Ala) + 30 L-Arginyl-tRNA(Arg) + 25 L-Asparaginyl-tRNA(Asn) + 13 L-Cysteinyl-tRNA(Cys) + 21 L-Glutaminyl-tRNA(Gln) + 19 Glycyl-tRNA(Gly) + 12 L-Histidyl-tRNA(His) + 30 L-Isoleucyl-tRNA(Ile) + 47 L-Leucyl-tRNA(Leu) + 29 L-Lysine-tRNA (Lys) + 12 L-Methionyl-tRNA (Met) + 19 L-Phenylalanyl-tRNA(Phe) + 21 L-Prolyl-tRNA(Pro) + 29 L-Seryl-tRNA(Ser) + 27 L-Threonyl-tRNA(Thr) + 4 L-Tryptophanyl-tRNA(Trp) + 38 L-Valyl-tRNA(Val) + 39 L-Aspartyl-tRNA(Asp) + 42 L-Glutamyl-tRNA(Glu) → 2030 H+ + 2030 Phosphate + 1015 ADP + 1015 GDP + 13 tRNA(Tyr) + 37 tRNA(Ala) + 30 tRNA(Arg) + 25 tRNA(Asn) + 13 tRNA(Cys) + 21 tRNA(Gln) + 19 tRNA(Gly) + 12 tRNA(His) + 30 tRNA(Ile) + 47 tRNA(Leu) + 29 tRNA(Lys) + 12 tRNA(Met) + 19 tRNA(Phe) + 21 tRNA(Pro) + 29 tRNA(Ser) + 27 tRNA(Thr) + 4 tRNA(Trp) + 38 tRNA(Val) + 39 tRNA(Asp) + 42 tRNA (Glu) + PAS_chr2-1_0380_peptide  (cytoplasm)

17926. r_PAS_chr2-1_0410_peptide_translation
   1166 H2O + 583 ATP + 583 GTP + 5 L-Tyrosyl-tRNA(Tyr) + 20 L-Alanyl-tRNA(Ala) + 11 L-Arginyl-tRNA(Arg) + 17 L-Asparaginyl-tRNA(Asn) + 5 L-Cysteinyl-tRNA(Cys) + 13 L-Glutaminyl-tRNA(Gln) + 6 Glycyl-tRNA(Gly) + 5 L-Histidyl-tRNA(His) + 21 L-Isoleucyl-tRNA(Ile) + 25 L-Leucyl-tRNA(Leu) + 33 L-Lysine-tRNA (Lys) + 11 L-Methionyl-tRNA (Met) + 9 L-Phenylalanyl-tRNA(Phe) + 16 L-Prolyl-tRNA(Pro) + 27 L-Seryl-tRNA(Ser) + 15 L-Threonyl-tRNA(Thr) + 4 L-Tryptophanyl-tRNA(Trp) + 16 L-Valyl-tRNA(Val) + 13 L-Aspartyl-tRNA(Asp) + 19 L-Glutamyl-tRNA(Glu) → 1166 H+ + 1166 Phosphate + 583 ADP + 583 GDP + 5 tRNA(Tyr) + 20 tRNA(Ala) + 11 tRNA(Arg) + 17 tRNA(Asn) + 5 tRNA(Cys) + 13 tRNA(Gln) + 6 tRNA(Gly) + 5 tRNA(His) + 21 tRNA(Ile) + 25 tRNA(Leu) + 33 tRNA(Lys) + 11 tRNA(Met) + 9 tRNA(Phe) + 16 tRNA(Pro) + 27 tRNA(Ser) + 15 tRNA(Thr) + 4 tRNA(Trp) + 16 tRNA(Val) + 13 tRNA(Asp) + 19 tRNA (Glu) + PAS_chr2-1_0410_peptide  (cytoplasm)

17927. r_PAS_chr2-1_0481_peptide_translation
   582 H2O + 291 ATP + 291 GTP + L-Tyrosyl-tRNA(Tyr) + 16 L-Alanyl-tRNA(Ala) + 16 L-Arginyl-tRNA(Arg) + 2 L-Asparaginyl-tRNA(Asn) + L-Cysteinyl-tRNA(Cys) + 4 L-Glutaminyl-tRNA(Gln) + 17 Glycyl-tRNA(Gly) + 2 L-Histidyl-tRNA(His) + 5 L-Isoleucyl-tRNA(Ile) + 7 L-Leucyl-tRNA(Leu) + 9 L-Lysine-tRNA (Lys) + 4 L-Methionyl-tRNA (Met) + 4 L-Phenylalanyl-tRNA(Phe) + 6 L-Prolyl-tRNA(Pro) + 11 L-Seryl-tRNA(Ser) + 13 L-Threonyl-tRNA(Thr) + 14 L-Valyl-tRNA(Val) + 8 L-Aspartyl-tRNA(Asp) + 5 L-Glutamyl-tRNA(Glu) → 582 H+ + 582 Phosphate + 291 ADP + 291 GDP + tRNA(Tyr) + 16 tRNA(Ala) + 16 tRNA(Arg) + 2 tRNA(Asn) + tRNA(Cys) + 4 tRNA(Gln) + 17 tRNA(Gly) + 2 tRNA(His) + 5 tRNA(Ile) + 7 tRNA(Leu) + 9 tRNA(Lys) + 4 tRNA(Met) + 4 tRNA(Phe) + 6 tRNA(Pro) + 11 tRNA(Ser) + 13 tRNA(Thr) + 14 tRNA(Val) + 8 tRNA(Asp) + 5 tRNA (Glu) + PAS_chr2-1_0481_peptide  (cytoplasm)

17928. r_PAS_chr2-1_0482_peptide_translation
   526 H2O + 263 ATP + 263 GTP + 2 L-Tyrosyl-tRNA(Tyr) + 8 L-Alanyl-tRNA(Ala) + 9 L-Arginyl-tRNA(Arg) + 8 L-Asparaginyl-tRNA(Asn) + L-Cysteinyl-tRNA(Cys) + 4 L-Glutaminyl-tRNA(Gln) + 11 Glycyl-tRNA(Gly) + 4 L-Histidyl-tRNA(His) + 13 L-Isoleucyl-tRNA(Ile) + 10 L-Leucyl-tRNA(Leu) + 10 L-Lysine-tRNA (Lys) + 4 L-Methionyl-tRNA (Met) + 7 L-Phenylalanyl-tRNA(Phe) + 3 L-Prolyl-tRNA(Pro) + 6 L-Seryl-tRNA(Ser) + 7 L-Threonyl-tRNA(Thr) + L-Tryptophanyl-tRNA(Trp) + 11 L-Valyl-tRNA(Val) + 6 L-Aspartyl-tRNA(Asp) + 6 L-Glutamyl-tRNA(Glu) → 526 H+ + 526 Phosphate + 263 ADP + 263 GDP + 2 tRNA(Tyr) + 8 tRNA(Ala) + 9 tRNA(Arg) + 8 tRNA(Asn) + tRNA(Cys) + 4 tRNA(Gln) + 11 tRNA(Gly) + 4 tRNA(His) + 13 tRNA(Ile) + 10 tRNA(Leu) + 10 tRNA(Lys) + 4 tRNA(Met) + 7 tRNA(Phe) + 3 tRNA(Pro) + 6 tRNA(Ser) + 7 tRNA(Thr) + tRNA(Trp) + 11 tRNA(Val) + 6 tRNA(Asp) + 6 tRNA (Glu) + PAS_chr2-1_0482_peptide  (cytoplasm)

17929. r_PAS_chr2-1_0483_peptide_translation
   210 H2O + 105 ATP + 105 GTP + L-Tyrosyl-tRNA(Tyr) + 2 L-Alanyl-tRNA(Ala) + 7 L-Arginyl-tRNA(Arg) + 5 L-Asparaginyl-tRNA(Asn) + 4 L-Glutaminyl-tRNA(Gln) + 2 Glycyl-tRNA(Gly) + L-Histidyl-tRNA(His) + L-Isoleucyl-tRNA(Ile) + 5 L-Leucyl-tRNA(Leu) + 10 L-Lysine-tRNA (Lys) + 2 L-Methionyl-tRNA (Met) + L-Phenylalanyl-tRNA(Phe) + 3 L-Prolyl-tRNA(Pro) + L-Seryl-tRNA(Ser) + 4 L-Threonyl-tRNA(Thr) + 2 L-Tryptophanyl-tRNA(Trp) + L-Valyl-tRNA(Val) → 210 H+ + 210 Phosphate + 105 ADP + 105 GDP + tRNA(Tyr) + 2 tRNA(Ala) + 7 tRNA(Arg) + 5 tRNA(Asn) + 4 tRNA(Gln) + 2 tRNA(Gly) + tRNA(His) + tRNA(Ile) + 5 tRNA(Leu) + 10 tRNA(Lys) + 2 tRNA(Met) + tRNA(Phe) + 3 tRNA(Pro) + tRNA(Ser) + 4 tRNA(Thr) + 2 tRNA(Trp) + tRNA(Val) + PAS_chr2-1_0483_peptide  (cytoplasm)

17930. r_PAS_chr2-1_0486_peptide_translation
   518 H2O + 259 ATP + 259 GTP + 3 L-Tyrosyl-tRNA(Tyr) + 4 L-Alanyl-tRNA(Ala) + 10 L-Arginyl-tRNA(Arg) + 5 L-Asparaginyl-tRNA(Asn) + 5 L-Cysteinyl-tRNA(Cys) + 7 L-Glutaminyl-tRNA(Gln) + 7 Glycyl-tRNA(Gly) + 2 L-Histidyl-tRNA(His) + 9 L-Isoleucyl-tRNA(Ile) + 14 L-Leucyl-tRNA(Leu) + 17 L-Lysine-tRNA (Lys) + 2 L-Methionyl-tRNA (Met) + 2 L-Phenylalanyl-tRNA(Phe) + 6 L-Prolyl-tRNA(Pro) + 9 L-Seryl-tRNA(Ser) + 8 L-Threonyl-tRNA(Thr) + 6 L-Valyl-tRNA(Val) + 7 L-Aspartyl-tRNA(Asp) + 6 L-Glutamyl-tRNA(Glu) → 518 H+ + 518 Phosphate + 259 ADP + 259 GDP + 3 tRNA(Tyr) + 4 tRNA(Ala) + 10 tRNA(Arg) + 5 tRNA(Asn) + 5 tRNA(Cys) + 7 tRNA(Gln) + 7 tRNA(Gly) + 2 tRNA(His) + 9 tRNA(Ile) + 14 tRNA(Leu) + 17 tRNA(Lys) + 2 tRNA(Met) + 2 tRNA(Phe) + 6 tRNA(Pro) + 9 tRNA(Ser) + 8 tRNA(Thr) + 6 tRNA(Val) + 7 tRNA(Asp) + 6 tRNA (Glu) + PAS_chr2-1_0486_peptide  (cytoplasm)

17931. r_PAS_chr2-1_0584_peptide_translation
   626 H2O + 313 ATP + 313 GTP + 5 L-Tyrosyl-tRNA(Tyr) + 9 L-Alanyl-tRNA(Ala) + 11 L-Arginyl-tRNA(Arg) + 7 L-Asparaginyl-tRNA(Asn) + 2 L-Cysteinyl-tRNA(Cys) + 4 L-Glutaminyl-tRNA(Gln) + 10 Glycyl-tRNA(Gly) + 6 L-Histidyl-tRNA(His) + 10 L-Isoleucyl-tRNA(Ile) + 7 L-Leucyl-tRNA(Leu) + 21 L-Lysine-tRNA (Lys) + 3 L-Methionyl-tRNA (Met) + 8 L-Phenylalanyl-tRNA(Phe) + 8 L-Prolyl-tRNA(Pro) + 8 L-Seryl-tRNA(Ser) + 13 L-Threonyl-tRNA(Thr) + L-Tryptophanyl-tRNA(Trp) + 14 L-Valyl-tRNA(Val) + 4 L-Aspartyl-tRNA(Asp) + 5 L-Glutamyl-tRNA(Glu) → 626 H+ + 626 Phosphate + 313 ADP + 313 GDP + 5 tRNA(Tyr) + 9 tRNA(Ala) + 11 tRNA(Arg) + 7 tRNA(Asn) + 2 tRNA(Cys) + 4 tRNA(Gln) + 10 tRNA(Gly) + 6 tRNA(His) + 10 tRNA(Ile) + 7 tRNA(Leu) + 21 tRNA(Lys) + 3 tRNA(Met) + 8 tRNA(Phe) + 8 tRNA(Pro) + 8 tRNA(Ser) + 13 tRNA(Thr) + tRNA(Trp) + 14 tRNA(Val) + 4 tRNA(Asp) + 5 tRNA (Glu) + PAS_chr2-1_0584_peptide  (cytoplasm)

17932. r_PAS_chr2-1_0592_peptide_translation
   8590 H2O + 4295 ATP + 4295 GTP + 56 L-Tyrosyl-tRNA(Tyr) + 103 L-Alanyl-tRNA(Ala) + 109 L-Arginyl-tRNA(Arg) + 115 L-Asparaginyl-tRNA(Asn) + 30 L-Cysteinyl-tRNA(Cys) + 88 L-Glutaminyl-tRNA(Gln) + 94 Glycyl-tRNA(Gly) + 30 L-Histidyl-tRNA(His) + 117 L-Isoleucyl-tRNA(Ile) + 234 L-Leucyl-tRNA(Leu) + 164 L-Lysine-tRNA (Lys) + 39 L-Methionyl-tRNA (Met) + 98 L-Phenylalanyl-tRNA(Phe) + 123 L-Prolyl-tRNA(Pro) + 220 L-Seryl-tRNA(Ser) + 118 L-Threonyl-tRNA(Thr) + 19 L-Tryptophanyl-tRNA(Trp) + 148 L-Valyl-tRNA(Val) + 119 L-Aspartyl-tRNA(Asp) + 123 L-Glutamyl-tRNA(Glu) → 8590 H+ + 8590 Phosphate + 4295 ADP + 4295 GDP + 56 tRNA(Tyr) + 103 tRNA(Ala) + 109 tRNA(Arg) + 115 tRNA(Asn) + 30 tRNA(Cys) + 88 tRNA(Gln) + 94 tRNA(Gly) + 30 tRNA(His) + 117 tRNA(Ile) + 234 tRNA(Leu) + 164 tRNA(Lys) + 39 tRNA(Met) + 98 tRNA(Phe) + 123 tRNA(Pro) + 220 tRNA(Ser) + 118 tRNA(Thr) + 19 tRNA(Trp) + 148 tRNA(Val) + 119 tRNA(Asp) + 123 tRNA (Glu) + PAS_chr2-1_0592_peptide  (cytoplasm)

17933. r_PAS_chr2-1_0597_peptide_translation
   522 H2O + 261 ATP + 261 GTP + L-Tyrosyl-tRNA(Tyr) + 6 L-Alanyl-tRNA(Ala) + 2 L-Arginyl-tRNA(Arg) + 5 L-Asparaginyl-tRNA(Asn) + 2 L-Cysteinyl-tRNA(Cys) + 3 L-Glutaminyl-tRNA(Gln) + 9 Glycyl-tRNA(Gly) + L-Histidyl-tRNA(His) + 8 L-Isoleucyl-tRNA(Ile) + 9 L-Leucyl-tRNA(Leu) + 14 L-Lysine-tRNA (Lys) + 3 L-Methionyl-tRNA (Met) + 8 L-Phenylalanyl-tRNA(Phe) + 4 L-Prolyl-tRNA(Pro) + 8 L-Seryl-tRNA(Ser) + 11 L-Threonyl-tRNA(Thr) + 3 L-Tryptophanyl-tRNA(Trp) + 7 L-Valyl-tRNA(Val) + 10 L-Aspartyl-tRNA(Asp) + 16 L-Glutamyl-tRNA(Glu) → 522 H+ + 522 Phosphate + 261 ADP + 261 GDP + tRNA(Tyr) + 6 tRNA(Ala) + 2 tRNA(Arg) + 5 tRNA(Asn) + 2 tRNA(Cys) + 3 tRNA(Gln) + 9 tRNA(Gly) + tRNA(His) + 8 tRNA(Ile) + 9 tRNA(Leu) + 14 tRNA(Lys) + 3 tRNA(Met) + 8 tRNA(Phe) + 4 tRNA(Pro) + 8 tRNA(Ser) + 11 tRNA(Thr) + 3 tRNA(Trp) + 7 tRNA(Val) + 10 tRNA(Asp) + 16 tRNA (Glu) + PAS_chr2-1_0597_peptide  (cytoplasm)

17934. r_PAS_chr2-1_0606_peptide_translation
   3766 H2O + 1883 ATP + 1883 GTP + 21 L-Tyrosyl-tRNA(Tyr) + 46 L-Alanyl-tRNA(Ala) + 36 L-Arginyl-tRNA(Arg) + 40 L-Asparaginyl-tRNA(Asn) + 11 L-Cysteinyl-tRNA(Cys) + 38 L-Glutaminyl-tRNA(Gln) + 56 Glycyl-tRNA(Gly) + 21 L-Histidyl-tRNA(His) + 68 L-Isoleucyl-tRNA(Ile) + 98 L-Leucyl-tRNA(Leu) + 79 L-Lysine-tRNA (Lys) + 18 L-Methionyl-tRNA (Met) + 32 L-Phenylalanyl-tRNA(Phe) + 14 L-Prolyl-tRNA(Pro) + 78 L-Seryl-tRNA(Ser) + 61 L-Threonyl-tRNA(Thr) + 16 L-Tryptophanyl-tRNA(Trp) + 69 L-Valyl-tRNA(Val) + 65 L-Aspartyl-tRNA(Asp) + 74 L-Glutamyl-tRNA(Glu) → 3766 H+ + 3766 Phosphate + 1883 ADP + 1883 GDP + 21 tRNA(Tyr) + 46 tRNA(Ala) + 36 tRNA(Arg) + 40 tRNA(Asn) + 11 tRNA(Cys) + 38 tRNA(Gln) + 56 tRNA(Gly) + 21 tRNA(His) + 68 tRNA(Ile) + 98 tRNA(Leu) + 79 tRNA(Lys) + 18 tRNA(Met) + 32 tRNA(Phe) + 14 tRNA(Pro) + 78 tRNA(Ser) + 61 tRNA(Thr) + 16 tRNA(Trp) + 69 tRNA(Val) + 65 tRNA(Asp) + 74 tRNA (Glu) + PAS_chr2-1_0606_peptide  (cytoplasm)

17935. r_PAS_chr2-1_0634_peptide_translation
   334 H2O + 167 ATP + 167 GTP + L-Tyrosyl-tRNA(Tyr) + 7 L-Alanyl-tRNA(Ala) + 3 L-Arginyl-tRNA(Arg) + L-Asparaginyl-tRNA(Asn) + 6 L-Cysteinyl-tRNA(Cys) + 4 L-Glutaminyl-tRNA(Gln) + 4 Glycyl-tRNA(Gly) + 3 L-Histidyl-tRNA(His) + L-Isoleucyl-tRNA(Ile) + 7 L-Leucyl-tRNA(Leu) + 7 L-Lysine-tRNA (Lys) + 3 L-Methionyl-tRNA (Met) + 4 L-Phenylalanyl-tRNA(Phe) + 5 L-Prolyl-tRNA(Pro) + 5 L-Seryl-tRNA(Ser) + 9 L-Threonyl-tRNA(Thr) + 7 L-Valyl-tRNA(Val) + 3 L-Aspartyl-tRNA(Asp) + 3 L-Glutamyl-tRNA(Glu) → 334 H+ + 334 Phosphate + 167 ADP + 167 GDP + tRNA(Tyr) + 7 tRNA(Ala) + 3 tRNA(Arg) + tRNA(Asn) + 6 tRNA(Cys) + 4 tRNA(Gln) + 4 tRNA(Gly) + 3 tRNA(His) + tRNA(Ile) + 7 tRNA(Leu) + 7 tRNA(Lys) + 3 tRNA(Met) + 4 tRNA(Phe) + 5 tRNA(Pro) + 5 tRNA(Ser) + 9 tRNA(Thr) + 7 tRNA(Val) + 3 tRNA(Asp) + 3 tRNA (Glu) + PAS_chr2-1_0634_peptide  (cytoplasm)

17936. r_PAS_chr2-1_0655_peptide_translation
   2066 H2O + 1033 ATP + 1033 GTP + 16 L-Tyrosyl-tRNA(Tyr) + 33 L-Alanyl-tRNA(Ala) + 30 L-Arginyl-tRNA(Arg) + 23 L-Asparaginyl-tRNA(Asn) + 2 L-Cysteinyl-tRNA(Cys) + 26 L-Glutaminyl-tRNA(Gln) + 36 Glycyl-tRNA(Gly) + 14 L-Histidyl-tRNA(His) + 28 L-Isoleucyl-tRNA(Ile) + 44 L-Leucyl-tRNA(Leu) + 43 L-Lysine-tRNA (Lys) + 12 L-Methionyl-tRNA (Met) + 13 L-Phenylalanyl-tRNA(Phe) + 25 L-Prolyl-tRNA(Pro) + 26 L-Seryl-tRNA(Ser) + 37 L-Threonyl-tRNA(Thr) + 7 L-Tryptophanyl-tRNA(Trp) + 28 L-Valyl-tRNA(Val) + 32 L-Aspartyl-tRNA(Asp) + 41 L-Glutamyl-tRNA(Glu) → 2066 H+ + 2066 Phosphate + 1033 ADP + 1033 GDP + 16 tRNA(Tyr) + 33 tRNA(Ala) + 30 tRNA(Arg) + 23 tRNA(Asn) + 2 tRNA(Cys) + 26 tRNA(Gln) + 36 tRNA(Gly) + 14 tRNA(His) + 28 tRNA(Ile) + 44 tRNA(Leu) + 43 tRNA(Lys) + 12 tRNA(Met) + 13 tRNA(Phe) + 25 tRNA(Pro) + 26 tRNA(Ser) + 37 tRNA(Thr) + 7 tRNA(Trp) + 28 tRNA(Val) + 32 tRNA(Asp) + 41 tRNA (Glu) + PAS_chr2-1_0655_peptide  (cytoplasm)

17937. r_PAS_chr2-1_0656_peptide_translation
   3850 H2O + 1925 ATP + 1925 GTP + 30 L-Tyrosyl-tRNA(Tyr) + 81 L-Alanyl-tRNA(Ala) + 31 L-Arginyl-tRNA(Arg) + 49 L-Asparaginyl-tRNA(Asn) + 10 L-Cysteinyl-tRNA(Cys) + 39 L-Glutaminyl-tRNA(Gln) + 46 Glycyl-tRNA(Gly) + 18 L-Histidyl-tRNA(His) + 59 L-Isoleucyl-tRNA(Ile) + 109 L-Leucyl-tRNA(Leu) + 61 L-Lysine-tRNA (Lys) + 13 L-Methionyl-tRNA (Met) + 40 L-Phenylalanyl-tRNA(Phe) + 32 L-Prolyl-tRNA(Pro) + 77 L-Seryl-tRNA(Ser) + 67 L-Threonyl-tRNA(Thr) + 5 L-Tryptophanyl-tRNA(Trp) + 69 L-Valyl-tRNA(Val) + 57 L-Aspartyl-tRNA(Asp) + 69 L-Glutamyl-tRNA(Glu) → 3850 H+ + 3850 Phosphate + 1925 ADP + 1925 GDP + 30 tRNA(Tyr) + 81 tRNA(Ala) + 31 tRNA(Arg) + 49 tRNA(Asn) + 10 tRNA(Cys) + 39 tRNA(Gln) + 46 tRNA(Gly) + 18 tRNA(His) + 59 tRNA(Ile) + 109 tRNA(Leu) + 61 tRNA(Lys) + 13 tRNA(Met) + 40 tRNA(Phe) + 32 tRNA(Pro) + 77 tRNA(Ser) + 67 tRNA(Thr) + 5 tRNA(Trp) + 69 tRNA(Val) + 57 tRNA(Asp) + 69 tRNA (Glu) + PAS_chr2-1_0656_peptide  (cytoplasm)

17938. r_PAS_chr2-1_0658_peptide_translation
   822 H2O + 411 ATP + 411 GTP + 11 L-Tyrosyl-tRNA(Tyr) + 8 L-Alanyl-tRNA(Ala) + 27 L-Arginyl-tRNA(Arg) + 11 L-Asparaginyl-tRNA(Asn) + L-Cysteinyl-tRNA(Cys) + 8 L-Glutaminyl-tRNA(Gln) + 14 Glycyl-tRNA(Gly) + 7 L-Histidyl-tRNA(His) + 10 L-Isoleucyl-tRNA(Ile) + 11 L-Leucyl-tRNA(Leu) + 24 L-Lysine-tRNA (Lys) + 4 L-Methionyl-tRNA (Met) + 6 L-Phenylalanyl-tRNA(Phe) + 7 L-Prolyl-tRNA(Pro) + 14 L-Seryl-tRNA(Ser) + 11 L-Threonyl-tRNA(Thr) + 5 L-Tryptophanyl-tRNA(Trp) + 15 L-Valyl-tRNA(Val) + 5 L-Aspartyl-tRNA(Asp) + 6 L-Glutamyl-tRNA(Glu) → 822 H+ + 822 Phosphate + 411 ADP + 411 GDP + 11 tRNA(Tyr) + 8 tRNA(Ala) + 27 tRNA(Arg) + 11 tRNA(Asn) + tRNA(Cys) + 8 tRNA(Gln) + 14 tRNA(Gly) + 7 tRNA(His) + 10 tRNA(Ile) + 11 tRNA(Leu) + 24 tRNA(Lys) + 4 tRNA(Met) + 6 tRNA(Phe) + 7 tRNA(Pro) + 14 tRNA(Ser) + 11 tRNA(Thr) + 5 tRNA(Trp) + 15 tRNA(Val) + 5 tRNA(Asp) + 6 tRNA (Glu) + PAS_chr2-1_0658_peptide  (cytoplasm)

17939. r_PAS_chr2-1_0680_peptide_translation
   2158 H2O + 1079 ATP + 1079 GTP + 15 L-Tyrosyl-tRNA(Tyr) + 22 L-Alanyl-tRNA(Ala) + 18 L-Arginyl-tRNA(Arg) + 39 L-Asparaginyl-tRNA(Asn) + 6 L-Cysteinyl-tRNA(Cys) + 19 L-Glutaminyl-tRNA(Gln) + 21 Glycyl-tRNA(Gly) + 8 L-Histidyl-tRNA(His) + 49 L-Isoleucyl-tRNA(Ile) + 53 L-Leucyl-tRNA(Leu) + 33 L-Lysine-tRNA (Lys) + 6 L-Methionyl-tRNA (Met) + 18 L-Phenylalanyl-tRNA(Phe) + 13 L-Prolyl-tRNA(Pro) + 58 L-Seryl-tRNA(Ser) + 37 L-Threonyl-tRNA(Thr) + 4 L-Tryptophanyl-tRNA(Trp) + 42 L-Valyl-tRNA(Val) + 36 L-Aspartyl-tRNA(Asp) + 42 L-Glutamyl-tRNA(Glu) → 2158 H+ + 2158 Phosphate + 1079 ADP + 1079 GDP + 15 tRNA(Tyr) + 22 tRNA(Ala) + 18 tRNA(Arg) + 39 tRNA(Asn) + 6 tRNA(Cys) + 19 tRNA(Gln) + 21 tRNA(Gly) + 8 tRNA(His) + 49 tRNA(Ile) + 53 tRNA(Leu) + 33 tRNA(Lys) + 6 tRNA(Met) + 18 tRNA(Phe) + 13 tRNA(Pro) + 58 tRNA(Ser) + 37 tRNA(Thr) + 4 tRNA(Trp) + 42 tRNA(Val) + 36 tRNA(Asp) + 42 tRNA (Glu) + PAS_chr2-1_0680_peptide  (cytoplasm)

17940. r_PAS_chr2-1_0709_peptide_translation
   4938 H2O + 2469 ATP + 2469 GTP + 27 L-Tyrosyl-tRNA(Tyr) + 67 L-Alanyl-tRNA(Ala) + 70 L-Arginyl-tRNA(Arg) + 50 L-Asparaginyl-tRNA(Asn) + 11 L-Cysteinyl-tRNA(Cys) + 45 L-Glutaminyl-tRNA(Gln) + 63 Glycyl-tRNA(Gly) + 23 L-Histidyl-tRNA(His) + 90 L-Isoleucyl-tRNA(Ile) + 132 L-Leucyl-tRNA(Leu) + 88 L-Lysine-tRNA (Lys) + 27 L-Methionyl-tRNA (Met) + 63 L-Phenylalanyl-tRNA(Phe) + 54 L-Prolyl-tRNA(Pro) + 84 L-Seryl-tRNA(Ser) + 66 L-Threonyl-tRNA(Thr) + 10 L-Tryptophanyl-tRNA(Trp) + 78 L-Valyl-tRNA(Val) + 78 L-Aspartyl-tRNA(Asp) + 108 L-Glutamyl-tRNA(Glu) → 4938 H+ + 4938 Phosphate + 2469 ADP + 2469 GDP + 27 tRNA(Tyr) + 67 tRNA(Ala) + 70 tRNA(Arg) + 50 tRNA(Asn) + 11 tRNA(Cys) + 45 tRNA(Gln) + 63 tRNA(Gly) + 23 tRNA(His) + 90 tRNA(Ile) + 132 tRNA(Leu) + 88 tRNA(Lys) + 27 tRNA(Met) + 63 tRNA(Phe) + 54 tRNA(Pro) + 84 tRNA(Ser) + 66 tRNA(Thr) + 10 tRNA(Trp) + 78 tRNA(Val) + 78 tRNA(Asp) + 108 tRNA (Glu) + PAS_chr2-1_0709_peptide  (cytoplasm)

17941. r_PAS_chr2-1_0725_peptide_translation
   1510 H2O + 755 ATP + 755 GTP + 13 L-Tyrosyl-tRNA(Tyr) + 21 L-Alanyl-tRNA(Ala) + 19 L-Arginyl-tRNA(Arg) + 17 L-Asparaginyl-tRNA(Asn) + 5 L-Cysteinyl-tRNA(Cys) + 11 L-Glutaminyl-tRNA(Gln) + 22 Glycyl-tRNA(Gly) + 7 L-Histidyl-tRNA(His) + 21 L-Isoleucyl-tRNA(Ile) + 34 L-Leucyl-tRNA(Leu) + 34 L-Lysine-tRNA (Lys) + 8 L-Methionyl-tRNA (Met) + 11 L-Phenylalanyl-tRNA(Phe) + 10 L-Prolyl-tRNA(Pro) + 29 L-Seryl-tRNA(Ser) + 27 L-Threonyl-tRNA(Thr) + 4 L-Tryptophanyl-tRNA(Trp) + 38 L-Valyl-tRNA(Val) + 19 L-Aspartyl-tRNA(Asp) + 27 L-Glutamyl-tRNA(Glu) → 1510 H+ + 1510 Phosphate + 755 ADP + 755 GDP + 13 tRNA(Tyr) + 21 tRNA(Ala) + 19 tRNA(Arg) + 17 tRNA(Asn) + 5 tRNA(Cys) + 11 tRNA(Gln) + 22 tRNA(Gly) + 7 tRNA(His) + 21 tRNA(Ile) + 34 tRNA(Leu) + 34 tRNA(Lys) + 8 tRNA(Met) + 11 tRNA(Phe) + 10 tRNA(Pro) + 29 tRNA(Ser) + 27 tRNA(Thr) + 4 tRNA(Trp) + 38 tRNA(Val) + 19 tRNA(Asp) + 27 tRNA (Glu) + PAS_chr2-1_0725_peptide  (cytoplasm)

17942. r_PAS_chr2-1_0728_peptide_translation
   602 H2O + 301 ATP + 301 GTP + 4 L-Tyrosyl-tRNA(Tyr) + 12 L-Alanyl-tRNA(Ala) + 14 L-Arginyl-tRNA(Arg) + 7 L-Asparaginyl-tRNA(Asn) + 5 L-Glutaminyl-tRNA(Gln) + 18 Glycyl-tRNA(Gly) + 8 L-Histidyl-tRNA(His) + 8 L-Isoleucyl-tRNA(Ile) + 8 L-Leucyl-tRNA(Leu) + 13 L-Lysine-tRNA (Lys) + 4 L-Methionyl-tRNA (Met) + 4 L-Phenylalanyl-tRNA(Phe) + 7 L-Prolyl-tRNA(Pro) + 10 L-Seryl-tRNA(Ser) + 4 L-Threonyl-tRNA(Thr) + 2 L-Tryptophanyl-tRNA(Trp) + 13 L-Valyl-tRNA(Val) + 3 L-Aspartyl-tRNA(Asp) + 6 L-Glutamyl-tRNA(Glu) → 602 H+ + 602 Phosphate + 301 ADP + 301 GDP + 4 tRNA(Tyr) + 12 tRNA(Ala) + 14 tRNA(Arg) + 7 tRNA(Asn) + 5 tRNA(Gln) + 18 tRNA(Gly) + 8 tRNA(His) + 8 tRNA(Ile) + 8 tRNA(Leu) + 13 tRNA(Lys) + 4 tRNA(Met) + 4 tRNA(Phe) + 7 tRNA(Pro) + 10 tRNA(Ser) + 4 tRNA(Thr) + 2 tRNA(Trp) + 13 tRNA(Val) + 3 tRNA(Asp) + 6 tRNA (Glu) + PAS_chr2-1_0728_peptide  (cytoplasm)

17943. r_PAS_chr2-1_0779_peptide_translation
   550 H2O + 275 ATP + 275 GTP + 4 L-Tyrosyl-tRNA(Tyr) + 9 L-Alanyl-tRNA(Ala) + 16 L-Arginyl-tRNA(Arg) + 5 L-Asparaginyl-tRNA(Asn) + 6 L-Glutaminyl-tRNA(Gln) + 5 Glycyl-tRNA(Gly) + 2 L-Histidyl-tRNA(His) + 6 L-Isoleucyl-tRNA(Ile) + 15 L-Leucyl-tRNA(Leu) + 12 L-Lysine-tRNA (Lys) + 3 L-Methionyl-tRNA (Met) + 3 L-Phenylalanyl-tRNA(Phe) + 6 L-Prolyl-tRNA(Pro) + 8 L-Seryl-tRNA(Ser) + 10 L-Threonyl-tRNA(Thr) + 11 L-Valyl-tRNA(Val) + 6 L-Aspartyl-tRNA(Asp) + 10 L-Glutamyl-tRNA(Glu) → 550 H+ + 550 Phosphate + 275 ADP + 275 GDP + 4 tRNA(Tyr) + 9 tRNA(Ala) + 16 tRNA(Arg) + 5 tRNA(Asn) + 6 tRNA(Gln) + 5 tRNA(Gly) + 2 tRNA(His) + 6 tRNA(Ile) + 15 tRNA(Leu) + 12 tRNA(Lys) + 3 tRNA(Met) + 3 tRNA(Phe) + 6 tRNA(Pro) + 8 tRNA(Ser) + 10 tRNA(Thr) + 11 tRNA(Val) + 6 tRNA(Asp) + 10 tRNA (Glu) + PAS_chr2-1_0779_peptide  (cytoplasm)

17944. r_PAS_chr2-1_0781_peptide_translation
   1670 H2O + 835 ATP + 835 GTP + 14 L-Tyrosyl-tRNA(Tyr) + 23 L-Alanyl-tRNA(Ala) + 28 L-Arginyl-tRNA(Arg) + 22 L-Asparaginyl-tRNA(Asn) + 4 L-Cysteinyl-tRNA(Cys) + 20 L-Glutaminyl-tRNA(Gln) + 14 Glycyl-tRNA(Gly) + 5 L-Histidyl-tRNA(His) + 29 L-Isoleucyl-tRNA(Ile) + 54 L-Leucyl-tRNA(Leu) + 30 L-Lysine-tRNA (Lys) + 9 L-Methionyl-tRNA (Met) + 18 L-Phenylalanyl-tRNA(Phe) + 11 L-Prolyl-tRNA(Pro) + 34 L-Seryl-tRNA(Ser) + 16 L-Threonyl-tRNA(Thr) + 4 L-Tryptophanyl-tRNA(Trp) + 23 L-Valyl-tRNA(Val) + 24 L-Aspartyl-tRNA(Asp) + 35 L-Glutamyl-tRNA(Glu) → 1670 H+ + 1670 Phosphate + 835 ADP + 835 GDP + 14 tRNA(Tyr) + 23 tRNA(Ala) + 28 tRNA(Arg) + 22 tRNA(Asn) + 4 tRNA(Cys) + 20 tRNA(Gln) + 14 tRNA(Gly) + 5 tRNA(His) + 29 tRNA(Ile) + 54 tRNA(Leu) + 30 tRNA(Lys) + 9 tRNA(Met) + 18 tRNA(Phe) + 11 tRNA(Pro) + 34 tRNA(Ser) + 16 tRNA(Thr) + 4 tRNA(Trp) + 23 tRNA(Val) + 24 tRNA(Asp) + 35 tRNA (Glu) + PAS_chr2-1_0781_peptide  (cytoplasm)

17945. r_PAS_chr2-1_0783_peptide_translation
   618 H2O + 309 ATP + 309 GTP + 5 L-Tyrosyl-tRNA(Tyr) + 9 L-Alanyl-tRNA(Ala) + 17 L-Arginyl-tRNA(Arg) + 10 L-Asparaginyl-tRNA(Asn) + L-Cysteinyl-tRNA(Cys) + 7 L-Glutaminyl-tRNA(Gln) + 10 Glycyl-tRNA(Gly) + 5 L-Histidyl-tRNA(His) + 10 L-Isoleucyl-tRNA(Ile) + 14 L-Leucyl-tRNA(Leu) + 12 L-Lysine-tRNA (Lys) + 4 L-Methionyl-tRNA (Met) + 3 L-Phenylalanyl-tRNA(Phe) + 2 L-Prolyl-tRNA(Pro) + 7 L-Seryl-tRNA(Ser) + 11 L-Threonyl-tRNA(Thr) + 2 L-Tryptophanyl-tRNA(Trp) + 10 L-Valyl-tRNA(Val) + 8 L-Aspartyl-tRNA(Asp) + 7 L-Glutamyl-tRNA(Glu) → 618 H+ + 618 Phosphate + 309 ADP + 309 GDP + 5 tRNA(Tyr) + 9 tRNA(Ala) + 17 tRNA(Arg) + 10 tRNA(Asn) + tRNA(Cys) + 7 tRNA(Gln) + 10 tRNA(Gly) + 5 tRNA(His) + 10 tRNA(Ile) + 14 tRNA(Leu) + 12 tRNA(Lys) + 4 tRNA(Met) + 3 tRNA(Phe) + 2 tRNA(Pro) + 7 tRNA(Ser) + 11 tRNA(Thr) + 2 tRNA(Trp) + 10 tRNA(Val) + 8 tRNA(Asp) + 7 tRNA (Glu) + PAS_chr2-1_0783_peptide  (cytoplasm)

17946. r_PAS_chr2-1_0861_peptide_translation
   2074 H2O + 1037 ATP + 1037 GTP + 9 L-Tyrosyl-tRNA(Tyr) + 28 L-Alanyl-tRNA(Ala) + 11 L-Arginyl-tRNA(Arg) + 24 L-Asparaginyl-tRNA(Asn) + L-Cysteinyl-tRNA(Cys) + 31 L-Glutaminyl-tRNA(Gln) + 12 Glycyl-tRNA(Gly) + 6 L-Histidyl-tRNA(His) + 25 L-Isoleucyl-tRNA(Ile) + 39 L-Leucyl-tRNA(Leu) + 46 L-Lysine-tRNA (Lys) + 8 L-Methionyl-tRNA (Met) + 19 L-Phenylalanyl-tRNA(Phe) + 18 L-Prolyl-tRNA(Pro) + 40 L-Seryl-tRNA(Ser) + 24 L-Threonyl-tRNA(Thr) + 2 L-Tryptophanyl-tRNA(Trp) + 29 L-Valyl-tRNA(Val) + 51 L-Aspartyl-tRNA(Asp) + 95 L-Glutamyl-tRNA(Glu) → 2074 H+ + 2074 Phosphate + 1037 ADP + 1037 GDP + 9 tRNA(Tyr) + 28 tRNA(Ala) + 11 tRNA(Arg) + 24 tRNA(Asn) + tRNA(Cys) + 31 tRNA(Gln) + 12 tRNA(Gly) + 6 tRNA(His) + 25 tRNA(Ile) + 39 tRNA(Leu) + 46 tRNA(Lys) + 8 tRNA(Met) + 19 tRNA(Phe) + 18 tRNA(Pro) + 40 tRNA(Ser) + 24 tRNA(Thr) + 2 tRNA(Trp) + 29 tRNA(Val) + 51 tRNA(Asp) + 95 tRNA (Glu) + PAS_chr2-1_0861_peptide  (cytoplasm)

17947. r_PAS_chr2-1_0863_peptide_translation
   2102 H2O + 1051 ATP + 1051 GTP + 10 L-Tyrosyl-tRNA(Tyr) + 21 L-Alanyl-tRNA(Ala) + 27 L-Arginyl-tRNA(Arg) + 30 L-Asparaginyl-tRNA(Asn) + 5 L-Cysteinyl-tRNA(Cys) + 17 L-Glutaminyl-tRNA(Gln) + 38 Glycyl-tRNA(Gly) + 9 L-Histidyl-tRNA(His) + 27 L-Isoleucyl-tRNA(Ile) + 46 L-Leucyl-tRNA(Leu) + 34 L-Lysine-tRNA (Lys) + 8 L-Methionyl-tRNA (Met) + 22 L-Phenylalanyl-tRNA(Phe) + 17 L-Prolyl-tRNA(Pro) + 40 L-Seryl-tRNA(Ser) + 34 L-Threonyl-tRNA(Thr) + 11 L-Tryptophanyl-tRNA(Trp) + 36 L-Valyl-tRNA(Val) + 52 L-Aspartyl-tRNA(Asp) + 41 L-Glutamyl-tRNA(Glu) → 2102 H+ + 2102 Phosphate + 1051 ADP + 1051 GDP + 10 tRNA(Tyr) + 21 tRNA(Ala) + 27 tRNA(Arg) + 30 tRNA(Asn) + 5 tRNA(Cys) + 17 tRNA(Gln) + 38 tRNA(Gly) + 9 tRNA(His) + 27 tRNA(Ile) + 46 tRNA(Leu) + 34 tRNA(Lys) + 8 tRNA(Met) + 22 tRNA(Phe) + 17 tRNA(Pro) + 40 tRNA(Ser) + 34 tRNA(Thr) + 11 tRNA(Trp) + 36 tRNA(Val) + 52 tRNA(Asp) + 41 tRNA (Glu) + PAS_chr2-1_0863_peptide  (cytoplasm)

17948. r_PAS_chr2-2_0045_peptide_translation
   7202 H2O + 3601 ATP + 3601 GTP + 45 L-Tyrosyl-tRNA(Tyr) + 119 L-Alanyl-tRNA(Ala) + 69 L-Arginyl-tRNA(Arg) + 80 L-Asparaginyl-tRNA(Asn) + 12 L-Cysteinyl-tRNA(Cys) + 74 L-Glutaminyl-tRNA(Gln) + 41 Glycyl-tRNA(Gly) + 26 L-Histidyl-tRNA(His) + 126 L-Isoleucyl-tRNA(Ile) + 252 L-Leucyl-tRNA(Leu) + 115 L-Lysine-tRNA (Lys) + 24 L-Methionyl-tRNA (Met) + 106 L-Phenylalanyl-tRNA(Phe) + 56 L-Prolyl-tRNA(Pro) + 213 L-Seryl-tRNA(Ser) + 91 L-Threonyl-tRNA(Thr) + 10 L-Tryptophanyl-tRNA(Trp) + 117 L-Valyl-tRNA(Val) + 95 L-Aspartyl-tRNA(Asp) + 129 L-Glutamyl-tRNA(Glu) → 7202 H+ + 7202 Phosphate + 3601 ADP + 3601 GDP + 45 tRNA(Tyr) + 119 tRNA(Ala) + 69 tRNA(Arg) + 80 tRNA(Asn) + 12 tRNA(Cys) + 74 tRNA(Gln) + 41 tRNA(Gly) + 26 tRNA(His) + 126 tRNA(Ile) + 252 tRNA(Leu) + 115 tRNA(Lys) + 24 tRNA(Met) + 106 tRNA(Phe) + 56 tRNA(Pro) + 213 tRNA(Ser) + 91 tRNA(Thr) + 10 tRNA(Trp) + 117 tRNA(Val) + 95 tRNA(Asp) + 129 tRNA (Glu) + PAS_chr2-2_0045_peptide  (cytoplasm)

17949. r_PAS_chr2-2_0054_peptide_translation
   894 H2O + 447 ATP + 447 GTP + 11 L-Tyrosyl-tRNA(Tyr) + 18 L-Alanyl-tRNA(Ala) + 23 L-Arginyl-tRNA(Arg) + 9 L-Asparaginyl-tRNA(Asn) + 5 L-Cysteinyl-tRNA(Cys) + 9 L-Glutaminyl-tRNA(Gln) + 15 Glycyl-tRNA(Gly) + 5 L-Histidyl-tRNA(His) + 16 L-Isoleucyl-tRNA(Ile) + 16 L-Leucyl-tRNA(Leu) + 19 L-Lysine-tRNA (Lys) + 5 L-Methionyl-tRNA (Met) + 7 L-Phenylalanyl-tRNA(Phe) + 12 L-Prolyl-tRNA(Pro) + 12 L-Seryl-tRNA(Ser) + 6 L-Threonyl-tRNA(Thr) + 2 L-Tryptophanyl-tRNA(Trp) + 11 L-Valyl-tRNA(Val) + 12 L-Aspartyl-tRNA(Asp) + 10 L-Glutamyl-tRNA(Glu) → 894 H+ + 894 Phosphate + 447 ADP + 447 GDP + 11 tRNA(Tyr) + 18 tRNA(Ala) + 23 tRNA(Arg) + 9 tRNA(Asn) + 5 tRNA(Cys) + 9 tRNA(Gln) + 15 tRNA(Gly) + 5 tRNA(His) + 16 tRNA(Ile) + 16 tRNA(Leu) + 19 tRNA(Lys) + 5 tRNA(Met) + 7 tRNA(Phe) + 12 tRNA(Pro) + 12 tRNA(Ser) + 6 tRNA(Thr) + 2 tRNA(Trp) + 11 tRNA(Val) + 12 tRNA(Asp) + 10 tRNA (Glu) + PAS_chr2-2_0054_peptide  (cytoplasm)

17950. r_PAS_chr2-2_0055_peptide_translation
   674 H2O + 337 ATP + 337 GTP + 9 L-Tyrosyl-tRNA(Tyr) + 17 L-Alanyl-tRNA(Ala) + 11 L-Arginyl-tRNA(Arg) + 5 L-Asparaginyl-tRNA(Asn) + 2 L-Cysteinyl-tRNA(Cys) + 10 L-Glutaminyl-tRNA(Gln) + 5 Glycyl-tRNA(Gly) + 6 L-Histidyl-tRNA(His) + 4 L-Isoleucyl-tRNA(Ile) + 16 L-Leucyl-tRNA(Leu) + 18 L-Lysine-tRNA (Lys) + 6 L-Methionyl-tRNA (Met) + 2 L-Phenylalanyl-tRNA(Phe) + 6 L-Prolyl-tRNA(Pro) + 10 L-Seryl-tRNA(Ser) + 6 L-Threonyl-tRNA(Thr) + 9 L-Valyl-tRNA(Val) + 11 L-Aspartyl-tRNA(Asp) + 15 L-Glutamyl-tRNA(Glu) → 674 H+ + 674 Phosphate + 337 ADP + 337 GDP + 9 tRNA(Tyr) + 17 tRNA(Ala) + 11 tRNA(Arg) + 5 tRNA(Asn) + 2 tRNA(Cys) + 10 tRNA(Gln) + 5 tRNA(Gly) + 6 tRNA(His) + 4 tRNA(Ile) + 16 tRNA(Leu) + 18 tRNA(Lys) + 6 tRNA(Met) + 2 tRNA(Phe) + 6 tRNA(Pro) + 10 tRNA(Ser) + 6 tRNA(Thr) + 9 tRNA(Val) + 11 tRNA(Asp) + 15 tRNA (Glu) + PAS_chr2-2_0055_peptide  (cytoplasm)